A KEGG organism pathway
Organism: Marinobacter psychrophilus (Prokaryotes > Bacteria > other Gammaproteobacteria > Marinobacter) (part 1 of 2)
Derived from the reference map by orthology, which does not show that the pathway is active here.

Reaction sequence 1:
1. Benzoate <=> (1R,6S)-1,6-Dihydroxycyclohexa-2,4-diene-1-carboxylate. Benzoate + NADH + H+ + Oxygen <=> (1R,6S)-1,6-Dihydroxycyclohexa-2,4-diene-1-carboxylate + NAD+ (R05621, EC 1.14.12.10). Catalysed by benzoate/toluate 1,2-dioxygenase subunit alpha: ABA45_01240; benzoate/toluate 1,2-dioxygenase subunit beta: ABA45_01245; benzoate/toluate 1,2-dioxygenase reductase component: ABA45_01250.
2. (1R,6S)-1,6-Dihydroxycyclohexa-2,4-diene-1-carboxylate <=> Catechol. (1R,6S)-1,6-Dihydroxycyclohexa-2,4-diene-1-carboxylate + NAD+ <=> Catechol + NADH + CO2 + H+ (R00813, EC 1.3.1.25). Catalysed by dihydroxycyclohexadiene carboxylate dehydrogenase: benD (ABA45_01255).
3. New starting compound: Toluate <=> cis-1,2-Dihydroxy-4-methylcyclohexa-3,5-diene-1-carboxylate. Toluate + Oxygen + NADH + H+ <=> cis-1,2-Dihydroxy-4-methylcyclohexa-3,5-diene-1-carboxylate + NAD+ (R05290, EC 1.14.12.-). Catalysed by benzoate/toluate 1,2-dioxygenase subunit alpha: ABA45_01240; benzoate/toluate 1,2-dioxygenase subunit beta: ABA45_01245; benzoate/toluate 1,2-dioxygenase reductase component: ABA45_01250.
4. cis-1,2-Dihydroxy-4-methylcyclohexa-3,5-diene-1-carboxylate <=> 4-Methylcatechol. cis-1,2-Dihydroxy-4-methylcyclohexa-3,5-diene-1-carboxylate + NAD+ <=> 4-Methylcatechol + CO2 + NADH + H+ (R05292, EC 1.3.1.67). Catalysed by dihydroxycyclohexadiene carboxylate dehydrogenase: benD.
5. New starting compound: o-Toluate <=> 1,2-Dihydroxy-6-methylcyclohexa-3,5-dienecarboxylate. o-Toluate + Oxygen + NADH + H+ <=> 1,2-Dihydroxy-6-methylcyclohexa-3,5-dienecarboxylate + NAD+ (R05428, EC 1.14.12.-). Catalysed by benzoate/toluate 1,2-dioxygenase subunit alpha: ABA45_01240; benzoate/toluate 1,2-dioxygenase subunit beta: ABA45_01245; benzoate/toluate 1,2-dioxygenase reductase component: ABA45_01250.
6. 1,2-Dihydroxy-6-methylcyclohexa-3,5-dienecarboxylate <=> 2,3-Dihydroxytoluene. 1,2-Dihydroxy-6-methylcyclohexa-3,5-dienecarboxylate + NAD+ <=> 2,3-Dihydroxytoluene + NADH + CO2 + H+ (R05314, EC 1.3.1.68). Catalysed by dihydroxycyclohexadiene carboxylate dehydrogenase: benD.
7. New starting compound: m-Methylbenzoate <=> 1,6-Dihydroxy-5-methylcyclohexa-2,4-dienecarboxylate. m-Methylbenzoate + NADH + Oxygen + H+ <=> 1,6-Dihydroxy-5-methylcyclohexa-2,4-dienecarboxylate + NAD+ (R05665, EC 1.14.12.-). Catalysed by benzoate/toluate 1,2-dioxygenase subunit alpha: ABA45_01240; benzoate/toluate 1,2-dioxygenase subunit beta: ABA45_01245; benzoate/toluate 1,2-dioxygenase reductase component: ABA45_01250.
8. 1,6-Dihydroxy-5-methylcyclohexa-2,4-dienecarboxylate <=> 2,3-Dihydroxytoluene. 1,6-Dihydroxy-5-methylcyclohexa-2,4-dienecarboxylate + NAD+ <=> 2,3-Dihydroxytoluene + CO2 + NADH + H+ (R05309, EC 1.3.1.-). Catalysed by dihydroxycyclohexadiene carboxylate dehydrogenase: benD.

Reaction sequence 2:
1. Oxaloacetate + Propanoyl-CoA <=> 2-Methylcitrate. 2-Methylcitrate + CoA <=> Propanoyl-CoA + Oxaloacetate + H2O (R00931, EC 2.3.3.5). Catalysed by 2-methylcitrate synthase: ABA45_10485.
2. 2-Methylcitrate <=> 2-Methyl-trans-aconitate. 2-Methylcitrate <=> 2-Methyl-trans-aconitate + H2O (R11263, EC 4.2.1.117). Catalysed by 2-methylcitrate dehydratase (2-methyl-trans-aconitate forming): ABA45_10480.
3. 2-Methyl-trans-aconitate <=> (Z)-But-2-ene-1,2,3-tricarboxylate (R11264, EC 5.3.3.-). Catalysed by 2-methylaconitate isomerase: ABA45_10475.
  Alternative to steps 2-3: 2-Methylcitrate <=> (Z)-But-2-ene-1,2,3-tricarboxylate. 2-Methylcitrate <=> (Z)-But-2-ene-1,2,3-tricarboxylate + H2O (R04424, EC 4.2.1.79). Catalysed by 2-methylcitrate dehydratase: prpD (ABA45_10470).
4. (Z)-But-2-ene-1,2,3-tricarboxylate <=> (2S,3R)-3-Hydroxybutane-1,2,3-tricarboxylate. (2S,3R)-3-Hydroxybutane-1,2,3-tricarboxylate <=> (Z)-But-2-ene-1,2,3-tricarboxylate + H2O (R04425, EC 4.2.1.99). Catalysed by aconitate hydratase 2 / 2-methylisocitrate dehydratase: ABA45_11540; aconitate hydratase A / 2-methylisocitrate dehydratase: ABA45_17070.
5. (2S,3R)-3-Hydroxybutane-1,2,3-tricarboxylate <=> Succinate. (2S,3R)-3-Hydroxybutane-1,2,3-tricarboxylate <=> Pyruvate + Succinate (R00409, EC 4.1.3.30). Catalysed by isocitrate/methylisocitrate lyase: ABA45_16440; methylisocitrate lyase: prpB (ABA45_10490).
6. Succinate <=> Fumarate. Quinone + Succinate <=> Hydroquinone + Fumarate (R02164, EC 1.3.5.1). Catalysed by succinate dehydrogenase flavoprotein subunit: sdhA (ABA45_08160); succinate dehydrogenase iron-sulfur subunit: sdhB (ABA45_08165); succinate dehydrogenase cytochrome b subunit: ABA45_08150; succinate dehydrogenase membrane anchor subunit: ABA45_08155.
7. Fumarate <=> (S)-Malate. (S)-Malate <=> Fumarate + H2O (R01082, EC 4.2.1.2). Catalysed by fumarate hydratase, class I: ABA45_05905; fumarate hydratase, class II: aspA (ABA45_16225).
8. (S)-Malate <=> Oxaloacetate. (S)-Malate + Quinone <=> Oxaloacetate + Hydroquinone (R00361, EC 1.1.5.4). Catalysed by malate dehydrogenase (quinone): ABA45_09310, ABA45_16205.

Reaction sequence 3:
1. D-Fructose 6-phosphate + D-Glyceraldehyde 3-phosphate <=> D-Erythrose 4-phosphate + D-Xylulose 5-phosphate (R01067, EC 2.2.1.1). Catalysed by transketolase: ABA45_14685.
2. D-Erythrose 4-phosphate + D-Fructose 6-phosphate <=> Sedoheptulose 7-phosphate + D-Glyceraldehyde 3-phosphate. Sedoheptulose 7-phosphate + D-Glyceraldehyde 3-phosphate <=> D-Erythrose 4-phosphate + D-Fructose 6-phosphate (R08575, EC 2.2.1.2). Catalysed by transaldolase: ABA45_05535.
3. Sedoheptulose 7-phosphate + D-Glyceraldehyde 3-phosphate <=> D-Ribose 5-phosphate + D-Xylulose 5-phosphate (R01641, EC 2.2.1.1). Catalysed by transketolase: ABA45_14685.
4. D-Xylulose 5-phosphate <=> D-Ribulose 5-phosphate. D-Ribulose 5-phosphate <=> D-Xylulose 5-phosphate (R01529, EC 5.1.3.1). Catalysed by ribulose-phosphate 3-epimerase: ABA45_16585.
5. D-Ribulose 5-phosphate <=> D-Ribose 5-phosphate. D-Ribose 5-phosphate <=> D-Ribulose 5-phosphate (R01056, EC 5.3.1.6). Catalysed by ribose 5-phosphate isomerase A: ABA45_16360.

Reaction sequence 4:
1. Nitrate <=> Nitrite. Nitrite + Acceptor + H2O <=> Nitrate + Reduced acceptor (R00798, EC 1.7.99.-). Catalysed by nitrate reductase / nitrite oxidoreductase, alpha subunit: narZ (ABA45_14880); nitrate reductase / nitrite oxidoreductase, beta subunit: narH (ABA45_14875); nitrate reductase gamma subunit: ABA45_14865.
2. Nitrite <=> Nitric oxide. Nitric oxide + H2O + Ferricytochrome c <=> Nitrite + Ferrocytochrome c + H+ (R00783, EC 1.7.2.1). Catalysed by nitrite reductase (NO-forming): ABA45_05245. Alternatively: Nitric oxide + H2O + Oxidized azurin <=> Nitrite + Reduced azurin + H+ (R00785, EC 1.7.2.1). Catalysed by nitrite reductase (NO-forming): ABA45_05245.
3. Nitric oxide <=> Nitrous oxide. 2 Nitric oxide + 2 Ferrocytochrome c + 2 H+ <=> Nitrous oxide + 2 Ferricytochrome c + H2O (R00294, EC 1.7.2.5). Catalysed by nitric oxide reductase subunit B: ABA45_14940.
4. Nitrous oxide <=> Nitrogen. Nitrogen + 2 Ferricytochrome c + H2O <=> Nitrous oxide + 2 Ferrocytochrome c + 2 H+ (R02804, EC 1.7.2.4). Catalysed by nitrous-oxide reductase: ABA45_14840.

Reaction sequence 5:
1. beta-D-Glucose 6-phosphate <=> D-Glucono-1,5-lactone 6-phosphate. beta-D-Glucose 6-phosphate + NADP+ <=> D-Glucono-1,5-lactone 6-phosphate + NADPH + H+ (R02736, EC 1.1.1.363, 1.1.1.49). Catalysed by glucose-6-phosphate 1-dehydrogenase: ABA45_11415.
2. D-Glucono-1,5-lactone 6-phosphate <=> 6-Phospho-D-gluconate. D-Glucono-1,5-lactone 6-phosphate + H2O <=> 6-Phospho-D-gluconate (R02035, EC 3.1.1.31). Catalysed by 6-phosphogluconolactonase: ABA45_11410.
3. 6-Phospho-D-gluconate <=> 2-Dehydro-3-deoxy-6-phospho-D-gluconate. 6-Phospho-D-gluconate <=> 2-Dehydro-3-deoxy-6-phospho-D-gluconate + H2O (R02036, EC 4.2.1.12). Catalysed by phosphogluconate dehydratase: ABA45_11390.
4. 2-Dehydro-3-deoxy-6-phospho-D-gluconate <=> D-Glyceraldehyde 3-phosphate + Pyruvate (R05605, EC 4.1.2.14). Catalysed by 2-dehydro-3-deoxyphosphogluconate aldolase / (4S)-4-hydroxy-2-oxoglutarate aldolase: ABA45_11405.

Reaction sequence 6:
1. Catechol <=> cis,cis-Muconate. Catechol + Oxygen <=> cis,cis-Muconate (R00817, EC 1.13.11.1). Catalysed by catechol 1,2-dioxygenase: ABA45_01235.
2. cis,cis-Muconate <=> (S)-5-Oxo-2,5-dihydrofuran-2-acetate (R06989, EC 5.5.1.1). Catalysed by muconate cycloisomerase: ABA45_01225.
3. (S)-5-Oxo-2,5-dihydrofuran-2-acetate <=> 2-Oxo-2,3-dihydrofuran-5-acetate (R06990, EC 5.3.3.4). Catalysed by muconolactone D-isomerase: ABA45_01230.
4. 2-Oxo-2,3-dihydrofuran-5-acetate <=> 3-Oxoadipate. 2-Oxo-2,3-dihydrofuran-5-acetate + H2O <=> 3-Oxoadipate (R02991, EC 3.1.1.24). Catalysed by 3-oxoadipate enol-lactonase: ABA45_01195.

Reaction sequence 7:
1. Acetyl-CoA <=> Acetyl phosphate. Acetyl-CoA + Orthophosphate <=> CoA + Acetyl phosphate (R00230, EC 2.3.1.8). Catalysed by phosphate acetyltransferase: ABA45_08055.
2. Acetyl phosphate <=> Acetate. ATP + Acetate <=> ADP + Acetyl phosphate (R00315, EC 2.7.2.1). Catalysed by acetate kinase: ABA45_08060.

Reaction sequence 8 (genes listed for only part of it):
1. CO2 + D-Ribulose 1,5-bisphosphate <=> 3-Phospho-D-glycerate. Reaction R00024. No gene is listed for this step.
2. 3-Phospho-D-glycerate <=> 3-Phospho-D-glyceroyl phosphate. ATP + 3-Phospho-D-glycerate <=> ADP + 3-Phospho-D-glyceroyl phosphate (R01512, EC 2.7.2.3). Catalysed by phosphoglycerate kinase: ABA45_14675.
3. 3-Phospho-D-glyceroyl phosphate <=> D-Glyceraldehyde 3-phosphate. D-Glyceraldehyde 3-phosphate + Orthophosphate + NAD+ <=> 3-Phospho-D-glyceroyl phosphate + NADH + H+ (R01061, EC 1.2.1.12). Catalysed by glyceraldehyde 3-phosphate dehydrogenase (phosphorylating): ABA45_05475, gapA (ABA45_11395).
4. D-Glyceraldehyde 3-phosphate <=> Glycerone phosphate (R01015, EC 5.3.1.1). Catalysed by triosephosphate isomerase (TIM): ABA45_15820.
5. D-Glyceraldehyde 3-phosphate + Glycerone phosphate <=> D-Fructose 1,6-bisphosphate. D-Fructose 1,6-bisphosphate <=> Glycerone phosphate + D-Glyceraldehyde 3-phosphate (R01068, EC 4.1.2.13). Catalysed by fructose-bisphosphate aldolase, class I: ABA45_04705; fructose-bisphosphate aldolase, class II: ABA45_14670.
6. D-Fructose 1,6-bisphosphate <=> D-Fructose 6-phosphate. Reaction R00762. No gene is listed for this step.
7. D-Fructose 6-phosphate + D-Glyceraldehyde 3-phosphate <=> D-Erythrose 4-phosphate + D-Xylulose 5-phosphate. Reaction R01067 (ABA45_14685), as in step 1 of reaction sequence 3.
8. D-Erythrose 4-phosphate + Glycerone phosphate <=> Sedoheptulose 1,7-bisphosphate. Sedoheptulose 1,7-bisphosphate <=> Glycerone phosphate + D-Erythrose 4-phosphate (R01829, EC 4.1.2.13). Catalysed by fructose-bisphosphate aldolase, class I: ABA45_04705; fructose-bisphosphate aldolase, class II: ABA45_14670.
9. From the product of step 7: D-Erythrose 4-phosphate + D-Fructose 6-phosphate <=> Sedoheptulose 7-phosphate + D-Glyceraldehyde 3-phosphate. Reaction R08575 (ABA45_05535), as in step 2 of reaction sequence 3.
10. From the product of step 8: Sedoheptulose 1,7-bisphosphate <=> Sedoheptulose 7-phosphate. Reaction R01845. No gene is listed for this step.
11. Sedoheptulose 7-phosphate + D-Glyceraldehyde 3-phosphate <=> D-Ribose 5-phosphate + D-Xylulose 5-phosphate. Reaction R01641 (ABA45_14685), as in step 3 of reaction sequence 3.
12. D-Ribose 5-phosphate <=> D-Ribulose 5-phosphate. Reaction R01056 (ABA45_16360), as in step 5 of reaction sequence 3.
13. From the product of step 11: D-Xylulose 5-phosphate <=> D-Ribulose 5-phosphate. Reaction R01529 (ABA45_16585), as in step 4 of reaction sequence 3.
14. D-Ribulose 5-phosphate <=> D-Ribulose 1,5-bisphosphate. ATP + D-Ribulose 5-phosphate <=> ADP + D-Ribulose 1,5-bisphosphate (R01523, EC 2.7.1.19). Catalysed by phosphoribulokinase: ABA45_16655.

Reaction sequence 9 (genes listed for only part of it):
1. beta-D-Glucose 6-phosphate <=> D-Glucono-1,5-lactone 6-phosphate. Reaction R02736 (ABA45_11415), as in step 1 of reaction sequence 5. Alternatively: beta-D-Glucose 6-phosphate + NAD+ <=> D-Glucono-1,5-lactone 6-phosphate + NADH + H+ (R10907, EC 1.1.1.363). Catalysed by glucose-6-phosphate 1-dehydrogenase: ABA45_11415.
2. D-Glucono-1,5-lactone 6-phosphate <=> 6-Phospho-D-gluconate. Reaction R02035 (ABA45_11410), as in step 2 of reaction sequence 5.
3. 6-Phospho-D-gluconate <=> D-Ribulose 5-phosphate. Reaction R01528 or R10221. No gene is listed for this step.
4. D-Ribulose 5-phosphate <=> D-Xylulose 5-phosphate. Reaction R01529 (ABA45_16585), as in step 4 of reaction sequence 3.
5. From the product of step 3: D-Ribulose 5-phosphate <=> D-Ribose 5-phosphate. Reaction R01056 (ABA45_16360), as in step 5 of reaction sequence 3.
6. D-Ribose 5-phosphate + D-Xylulose 5-phosphate <=> Sedoheptulose 7-phosphate + D-Glyceraldehyde 3-phosphate. Reaction R01641 (ABA45_14685), as in step 3 of reaction sequence 3.
7. Sedoheptulose 7-phosphate + D-Glyceraldehyde 3-phosphate <=> D-Erythrose 4-phosphate + D-Fructose 6-phosphate. Reaction R08575 (ABA45_05535), as in step 2 of reaction sequence 3.
8. D-Erythrose 4-phosphate + D-Xylulose 5-phosphate <=> D-Fructose 6-phosphate + D-Glyceraldehyde 3-phosphate. Reaction R01067 (ABA45_14685), as in step 1 of reaction sequence 3.
9. D-Fructose 6-phosphate <=> alpha-D-Glucose 6-phosphate. alpha-D-Glucose 6-phosphate <=> D-Fructose 6-phosphate (R13199, EC 5.3.1.9). Catalysed by glucose-6-phosphate isomerase: ABA45_02945.
10. alpha-D-Glucose 6-phosphate <=> beta-D-Glucose 6-phosphate (R02739, EC 5.1.3.15, 5.3.1.9). Catalysed by glucose-6-phosphate 1-epimerase: ABA45_17745; glucose-6-phosphate isomerase: ABA45_02945.

Reaction sequence 10:
1. Phenylacetic acid <=> Phenylacetyl-CoA. ATP + Phenylacetic acid + CoA <=> AMP + Diphosphate + Phenylacetyl-CoA (R02539, EC 6.2.1.30). Catalysed by phenylacetate-CoA ligase: ABA45_15620.
2. Phenylacetyl-CoA <=> 2-(1,2-Epoxy-1,2-dihydrophenyl)acetyl-CoA. Phenylacetyl-CoA + Oxygen + NADPH + H+ <=> 2-(1,2-Epoxy-1,2-dihydrophenyl)acetyl-CoA + H2O + NADP+ (R09838, EC 1.14.13.149). Catalysed by ring-1,2-phenylacetyl-CoA epoxidase subunit PaaA: ABA45_15625; ring-1,2-phenylacetyl-CoA epoxidase subunit PaaB: paaB (ABA45_15630); ring-1,2-phenylacetyl-CoA epoxidase subunit PaaC: ABA45_15635; ring-1,2-phenylacetyl-CoA epoxidase subunit PaaD: ABA45_15640; ring-1,2-phenylacetyl-CoA epoxidase subunit PaaE: ABA45_15645.
3. 2-(1,2-Epoxy-1,2-dihydrophenyl)acetyl-CoA <=> 2-Oxepin-2(3H)-ylideneacetyl-CoA (R09837, EC 5.3.3.18). Catalysed by 2-(1,2-epoxy-1,2-dihydrophenyl)acetyl-CoA isomerase: ABA45_15600.
4. 2-Oxepin-2(3H)-ylideneacetyl-CoA <=> 3-Oxo-5,6-dehydrosuberyl-CoA semialdehyde. 2-Oxepin-2(3H)-ylideneacetyl-CoA + H2O <=> 3-Oxo-5,6-dehydrosuberyl-CoA semialdehyde (R09836, EC 3.3.2.12). Catalysed by oxepin-CoA hydrolase / 3-oxo-5,6-dehydrosuberyl-CoA semialdehyde dehydrogenase: ABA45_15650.
5. 3-Oxo-5,6-dehydrosuberyl-CoA semialdehyde <=> 3-Oxo-5,6-dehydrosuberyl-CoA. 3-Oxo-5,6-dehydrosuberyl-CoA semialdehyde + NADP+ + H2O <=> 3-Oxo-5,6-dehydrosuberyl-CoA + NADPH + H+ (R09820, EC 1.2.1.91). Catalysed by oxepin-CoA hydrolase / 3-oxo-5,6-dehydrosuberyl-CoA semialdehyde dehydrogenase: ABA45_15650.
6. 3-Oxo-5,6-dehydrosuberyl-CoA <=> 5-Carboxy-2-pentenoyl-CoA. 3-Oxo-5,6-dehydrosuberyl-CoA + CoA <=> 5-Carboxy-2-pentenoyl-CoA + Acetyl-CoA (R09839, EC 2.3.1.223). Catalysed by 2-(1,2-epoxy-1,2-dihydrophenyl)acetyl-CoA isomerase: ABA45_15600.
7. 5-Carboxy-2-pentenoyl-CoA <=> (3S)-3-Hydroxyadipyl-CoA. 5-Carboxy-2-pentenoyl-CoA + H2O <=> (3S)-3-Hydroxyadipyl-CoA (R06942, EC 4.2.1.17). Catalysed by enoyl-CoA hydratase: ABA45_15595; 3-hydroxyacyl-CoA dehydrogenase / enoyl-CoA hydratase / 3-hydroxybutyryl-CoA epimerase / enoyl-CoA isomerase: fadB (ABA45_08125).
8. (3S)-3-Hydroxyadipyl-CoA <=> 3-Oxoadipyl-CoA. (3S)-3-Hydroxyadipyl-CoA + NAD+ <=> 3-Oxoadipyl-CoA + NADH + H+ (R06941, EC 1.1.1.157, 1.1.1.35). Catalysed by 3-hydroxybutyryl-CoA dehydrogenase: ABA45_15605; 3-hydroxyacyl-CoA dehydrogenase / enoyl-CoA hydratase / 3-hydroxybutyryl-CoA epimerase / enoyl-CoA isomerase: fadB.
9. 3-Oxoadipyl-CoA <=> Succinyl-CoA. Succinyl-CoA + Acetyl-CoA <=> CoA + 3-Oxoadipyl-CoA (R00829, EC 2.3.1.16, 2.3.1.174). Catalysed by acetyl-CoA acyltransferase: fadA (ABA45_08130), ABA45_15030; 3-oxoadipyl-CoA thiolase: ABA45_01200, ABA45_15615.

Reaction sequence 11 (genes listed for only part of it):
1. Acetyl-CoA <=> Pyruvate. Reaction R01196 or R10866. No gene is listed for this step.
2. Pyruvate <=> Phosphoenolpyruvate. ATP + Pyruvate + H2O <=> AMP + Phosphoenolpyruvate + Orthophosphate (R00199, EC 2.7.9.2). Catalysed by pyruvate, water dikinase: ABA45_11660.
3. Phosphoenolpyruvate <=> Oxaloacetate. Orthophosphate + Oxaloacetate <=> H2O + Phosphoenolpyruvate + CO2 (R00345, EC 4.1.1.31). Catalysed by phosphoenolpyruvate carboxylase: ABA45_12470.
4. Oxaloacetate <=> (S)-Malate. Reaction R00342. No gene is listed for this step.
5. (S)-Malate <=> Fumarate. Reaction R01082 (ABA45_05905, aspA), as in step 7 of reaction sequence 2.
6. Fumarate <=> Succinate. Reaction R02164 (sdhA, sdhB, ABA45_08150, ABA45_08155), as in step 6 of reaction sequence 2.
7. Succinate <=> Succinyl-CoA. ATP + Succinate + CoA <=> ADP + Orthophosphate + Succinyl-CoA (R00405, EC 6.2.1.5). Catalysed by succinyl-CoA synthetase alpha subunit: ABA45_08190.
8. Succinyl-CoA <=> 2-Oxoglutarate. Reaction R01197. No gene is listed for this step.
9. 2-Oxoglutarate <=> Isocitrate. Isocitrate + NADP+ <=> 2-Oxoglutarate + CO2 + NADPH + H+ (R00267, EC 1.1.1.42). Catalysed by isocitrate dehydrogenase: ABA45_00415, ABA45_09305.
10. Isocitrate <=> cis-Aconitate. Isocitrate <=> cis-Aconitate + H2O (R01900, EC 4.2.1.3). Catalysed by aconitate hydratase 2 / 2-methylisocitrate dehydratase: ABA45_11540; aconitate hydratase A / 2-methylisocitrate dehydratase: ABA45_17070.
11. cis-Aconitate <=> Citrate. Citrate <=> cis-Aconitate + H2O (R01325, EC 4.2.1.3). Catalysed by aconitate hydratase 2 / 2-methylisocitrate dehydratase: ABA45_11540; aconitate hydratase A / 2-methylisocitrate dehydratase: ABA45_17070.
12. Citrate <=> (3S)-Citryl-CoA. Reaction R01322. No gene is listed for this step.
13. (3S)-Citryl-CoA <=> Oxaloacetate + Acetyl-CoA. Reaction R00354. No gene is listed for this step.

Reaction sequence 12 (genes listed for only part of it):
1. L-Lysine <=> 5-Aminopentanamide. Reaction R00449. No gene is listed for this step.
2. 5-Aminopentanamide <=> 5-Aminopentanoate. Reaction R02273. No gene is listed for this step.
3. 5-Aminopentanoate <=> 5-Oxopentanoate. 5-Aminopentanoate + 2-Oxoglutarate <=> 5-Oxopentanoate + L-Glutamate (R02274, EC 2.6.1.48). Catalysed by 4-aminobutyrate aminotransferase / (S)-3-amino-2-methylpropionate transaminase / 5-aminovalerate transaminase: ABA45_00035, ABA45_01835.
4. 5-Oxopentanoate <=> Glutarate. 5-Oxopentanoate + NAD+ + H2O <=> Glutarate + NADH + H+ (R02401, EC 1.2.1.20). Catalysed by succinate-semialdehyde dehydrogenase / glutarate-semialdehyde dehydrogenase: gabD (ABA45_01495), ABA45_01750, gabD (ABA45_01840), ABA45_04715, gabD (ABA45_10590), ABA45_17010.
5. Glutarate + 2-Oxoglutarate <=> (S)-2-Hydroxyglutarate + Succinate. Reaction R12216. No gene is listed for this step.
6. (S)-2-Hydroxyglutarate <=> 2-Oxoglutarate. Reaction R12217. No gene is listed for this step.
7. From the product of step 4: Glutarate <=> Glutaryl-CoA. Glutarate + Succinyl-CoA <=> Glutaryl-CoA + Succinate (R13035, EC 2.8.3.-). Catalysed by glutaryl-CoA transferase: ABA45_01500.
8. Glutaryl-CoA <=> Crotonoyl-CoA. Glutaryl-CoA + Electron-transferring flavoprotein <=> Crotonoyl-CoA + Reduced electron-transferring flavoprotein + CO2 (R02488, EC 1.3.8.6). Catalysed by glutaryl-CoA dehydrogenase: ABA45_01505, ABA45_15055.
9. Crotonoyl-CoA <=> (S)-3-Hydroxybutanoyl-CoA. (S)-3-Hydroxybutanoyl-CoA <=> Crotonoyl-CoA + H2O (R03026, EC 4.2.1.17). Catalysed by enoyl-CoA hydratase: ABA45_15595; 3-hydroxyacyl-CoA dehydrogenase / enoyl-CoA hydratase / 3-hydroxybutyryl-CoA epimerase / enoyl-CoA isomerase: fadB; enoyl-CoA hydratase: ABA45_17810.
10. (S)-3-Hydroxybutanoyl-CoA <=> Acetoacetyl-CoA. (S)-3-Hydroxybutanoyl-CoA + NAD+ <=> Acetoacetyl-CoA + NADH + H+ (R01975, EC 1.1.1.35). Catalysed by 3-hydroxyacyl-CoA dehydrogenase / enoyl-CoA hydratase / 3-hydroxybutyryl-CoA epimerase / enoyl-CoA isomerase: fadB; 3-hydroxyacyl-CoA dehydrogenase: ABA45_15035.
11. Acetoacetyl-CoA <=> Acetyl-CoA. 2 Acetyl-CoA <=> CoA + Acetoacetyl-CoA (R00238, EC 2.3.1.16, 2.3.1.9). Catalysed by acetyl-CoA C-acetyltransferase: ABA45_12120, ABA45_12640, ABA45_15265; acetyl-CoA acyltransferase: fadA, ABA45_15030.

Reaction sequence 13 (genes listed for only part of it):
1. Glycine <=> L-Serine. 5,10-Methylenetetrahydrofolate + Glycine + H2O <=> Tetrahydrofolate + L-Serine (R00945, EC 2.1.2.1). Catalysed by glycine hydroxymethyltransferase: glyA (ABA45_03700).
2. L-Serine <=> Hydroxypyruvate. L-Serine + Glyoxylate <=> Hydroxypyruvate + Glycine (R00588, EC 2.6.1.45). Catalysed by alanine-glyoxylate transaminase / serine-glyoxylate transaminase / serine-pyruvate transaminase: ABA45_01720.
3. Hydroxypyruvate <=> D-Glycerate. D-Glycerate + NAD+ <=> Hydroxypyruvate + NADH + H+ (R01388, EC 1.1.1.29, 1.1.1.81). Catalysed by glycerate dehydrogenase: ABA45_15005; glyoxylate/hydroxypyruvate reductase: ABA45_14205.
4. D-Glycerate <=> 2-Phospho-D-glycerate. D-Glycerate + ATP <=> 2-Phospho-D-glycerate + ADP (R08572, EC 2.7.1.165). Catalysed by glycerate 2-kinase: ABA45_13800.
5. 2-Phospho-D-glycerate <=> Phosphoenolpyruvate. 2-Phospho-D-glycerate <=> Phosphoenolpyruvate + H2O (R00658, EC 4.2.1.11). Catalysed by enolase 1/2/3: eno (ABA45_06680).
6. Phosphoenolpyruvate <=> Oxaloacetate. Reaction R00345 (ABA45_12470), as in step 3 of reaction sequence 11.
7. Oxaloacetate <=> (S)-Malate. Reaction R00342. No gene is listed for this step.
8. (S)-Malate <=> L-Malyl-CoA. Reaction R01256. No gene is listed for this step.
9. L-Malyl-CoA <=> Glyoxylate. Reaction R00473. No gene is listed for this step.
10. Glyoxylate <=> Glycine. Reaction R00588 (ABA45_01720), as in step 2 of reaction sequence 13.

Reaction sequence 14 (genes listed for only part of it):
1. L-Aspartate <=> 4-Phospho-L-aspartate. ATP + L-Aspartate <=> ADP + 4-Phospho-L-aspartate (R00480, EC 2.7.2.4). Catalysed by aspartate kinase: ABA45_00660, ABA45_06935.
2. 4-Phospho-L-aspartate <=> L-Aspartate 4-semialdehyde. L-Aspartate 4-semialdehyde + Orthophosphate + NADP+ <=> 4-Phospho-L-aspartate + NADPH + H+ (R02291, EC 1.2.1.11). Catalysed by aspartate-semialdehyde dehydrogenase: ABA45_10080.
3. L-Aspartate 4-semialdehyde <=> L-2,4-Diaminobutanoate. Reaction R06977. No gene is listed for this step.
4. L-2,4-Diaminobutanoate <=> N(gamma)-Acetyldiaminobutyrate. L-2,4-Diaminobutanoate + Acetyl-CoA <=> N(gamma)-Acetyldiaminobutyrate + CoA (R06978, EC 2.3.1.178). Catalysed by L-2,4-diaminobutyric acid acetyltransferase: ABA45_00655.
5. N(gamma)-Acetyldiaminobutyrate <=> Ectoine. N(gamma)-Acetyldiaminobutyrate <=> H2O + Ectoine (R06979, EC 4.2.1.108). Catalysed by L-ectoine synthase: ectC (ABA45_00360).

Reaction sequence 15 (genes listed for only part of it):
1. S,S-Dimethyl-beta-propiothetin <=> Dimethyl sulfide + 3-Hydroxypropanoate. Reaction R13452. No gene is listed for this step.
2. 3-Hydroxypropanoate <=> 3-Oxopropanoate (R13457). Catalysed by 3-hydroxypropionate dehydrogenase: ABA45_09720, ABA45_16180.
3. 3-Oxopropanoate <=> Acetyl-CoA. 3-Oxopropanoate + CoA + NAD+ <=> Acetyl-CoA + CO2 + NADH + H+ (R00705, EC 1.2.1.18, 1.2.1.27). Catalysed by malonate-semialdehyde dehydrogenase (acetylating) / methylmalonate-semialdehyde dehydrogenase: ABA45_12260, ABA45_16185. Alternatively: 3-Oxopropanoate + CoA + NADP+ <=> Acetyl-CoA + CO2 + NADPH + H+ (R00706, EC 1.2.1.18). Catalysed by malonate-semialdehyde dehydrogenase (acetylating) / methylmalonate-semialdehyde dehydrogenase: ABA45_12260, ABA45_16185.

Reaction sequence 16 (genes listed for only part of it):
1. S,S-Dimethyl-beta-propiothetin <=> 3-(Methylthio)propanoate. Reaction R10333. No gene is listed for this step.
2. 3-(Methylthio)propanoate <=> 3-(Methylthio)propanoyl-CoA. ATP + 3-(Methylthio)propanoate + CoA <=> AMP + Diphosphate + 3-(Methylthio)propanoyl-CoA (R10820, EC 6.2.1.44). Catalysed by 3-(methylthio)propionyl---CoA ligase: ABA45_08410, ABA45_10620, ABA45_10640, ABA45_12015.
3. 3-(Methylthio)propanoyl-CoA <=> 3-(Methylthio)acryloyl-CoA. 3-(Methylthio)propanoyl-CoA + Acceptor <=> 3-(Methylthio)acryloyl-CoA + Reduced acceptor (R11130, EC 1.3.99.41). Catalysed by 3-(methylsulfanyl)propanoyl-CoA dehydrogenase: ABA45_12915, ABA45_12920.
4. 3-(Methylthio)acryloyl-CoA <=> Methanethiol + Acetaldehyde. Reaction R10936. No gene is listed for this step.

Further reactions:
  Acetyl-CoA <=> Malonyl-CoA. ATP + Acetyl-CoA + HCO3- <=> ADP + Orthophosphate + Malonyl-CoA (R00742, EC 6.4.1.2). Catalysed by acetyl-CoA carboxylase, biotin carboxylase subunit: ABA45_16390; acetyl-CoA carboxylase carboxyl transferase subunit alpha: ABA45_06660; acetyl-CoA carboxylase carboxyl transferase subunit beta: ABA45_10060; acetyl-CoA carboxylase biotin carboxyl carrier protein: ABA45_16385.
  3-Hydroxypropionyl-CoA <=> Propenoyl-CoA. 3-Hydroxypropionyl-CoA <=> Propenoyl-CoA + H2O (R03045, EC 4.2.1.17). Catalysed by enoyl-CoA hydratase: ABA45_15595; 3-hydroxyacyl-CoA dehydrogenase / enoyl-CoA hydratase / 3-hydroxybutyryl-CoA epimerase / enoyl-CoA isomerase: fadB.
  Propenoyl-CoA <=> Propanoyl-CoA. Propanoyl-CoA + NADP+ <=> Propenoyl-CoA + NADPH + H+ (R00919, EC 1.3.1.-). Catalysed by acrylyl-CoA reductase (NADPH): ABA45_09930.
  4-Hydroxy-2-oxopentanoate <=> Pyruvate + Acetaldehyde. Acetaldehyde + Pyruvate <=> 4-Hydroxy-2-oxopentanoate (R00750, EC 4.1.3.39). Catalysed by 4-hydroxy 2-oxovalerate aldolase: ABA45_03455.
  Acetoacetyl-CoA <=> (R)-3-Hydroxybutanoyl-CoA. (R)-3-Hydroxybutanoyl-CoA + NADP+ <=> Acetoacetyl-CoA + NADPH + H+ (R01977, EC 1.1.1.36). Catalysed by acetoacetyl-CoA reductase: ABA45_11515.
  (R)-3-Hydroxybutanoyl-CoA <=> Crotonoyl-CoA. (R)-3-Hydroxybutanoyl-CoA <=> Crotonoyl-CoA + H2O (R03027, EC 4.2.1.55). Catalysed by 3-hydroxybutyryl-CoA dehydratase: ABA45_11510.
  Oxaloacetate + Acetyl-CoA <=> Citrate. Citrate + CoA <=> Acetyl-CoA + H2O + Oxaloacetate (R00351, EC 2.3.3.1, 2.3.3.5). Catalysed by citrate synthase: gltA (ABA45_08145); 2-methylcitrate synthase: ABA45_10485.
  Isocitrate <=> Oxalosuccinate. Isocitrate + NADP+ <=> Oxalosuccinate + NADPH + H+ (R01899, EC 1.1.1.42). Catalysed by isocitrate dehydrogenase: ABA45_00415, ABA45_09305.
  Oxalosuccinate <=> 2-Oxoglutarate. Oxalosuccinate <=> 2-Oxoglutarate + CO2 (R00268, EC 1.1.1.42). Catalysed by isocitrate dehydrogenase: ABA45_00415, ABA45_09305.
  2-Oxoglutarate <=> L-Glutamate. L-Glutamate + NADP+ + H2O <=> 2-Oxoglutarate + Ammonia + NADPH + H+ (R00248, EC 1.4.1.13). Catalysed by glutamate synthase (NADPH) large chain: gltB (ABA45_03670), ABA45_09050; glutamate synthase (NADPH) small chain: ABA45_03675, gltD (ABA45_09045).
  L-Lysine <=> D-Lysine (R00460, EC 5.1.1.10). Catalysed by amino-acid racemase: ABA45_12180.
  D-Lysine <=> 6-Amino-2-oxohexanoate (R13034). Catalysed by D-lysine oxidase: ABA45_01735.
  2-Oxoadipate <=> (R)-2-Hydroxyglutarate. 2-Oxoadipate + Oxygen <=> (R)-2-Hydroxyglutarate + CO2 (R13011, EC 1.13.11.93). Catalysed by 2-oxoadipate dioxygenase/decarboxylase: ABA45_08665.
  4-Methylbenzyl alcohol <=> p-Tolualdehyde. 4-Methylbenzyl alcohol + NAD+ <=> p-Tolualdehyde + NADH + H+ (R05282, EC 1.1.1.90). Catalysed by aryl-alcohol dehydrogenase: ABA45_08405.
  2-Methylbenzyl alcohol <=> 2-Methylbenzaldehyde. 2-Methylbenzyl alcohol + NAD+ <=> 2-Methylbenzaldehyde + NADH + H+ (R05348, EC 1.1.1.90). Catalysed by aryl-alcohol dehydrogenase: ABA45_08405.
  3-Methylbenzyl alcohol <=> 3-Methylbenzaldehyde. 3-Methylbenzyl alcohol + NAD+ <=> 3-Methylbenzaldehyde + NADH + H+ (R05347, EC 1.1.1.90). Catalysed by aryl-alcohol dehydrogenase: ABA45_08405.
  Acetate <=> Acetyl-CoA. ATP + Acetate + CoA <=> AMP + Diphosphate + Acetyl-CoA (R00235, EC 6.2.1.1). Catalysed by acetyl-CoA synthetase: ABA45_12220, ABA45_12430.
  5,10-Methylenetetrahydrofolate <=> 5-Methyltetrahydrofolate. 5-Methyltetrahydrofolate + NAD+ <=> 5,10-Methylenetetrahydrofolate + NADH + H+ (R07168, EC 1.5.1.54). Catalysed by methylenetetrahydrofolate reductase (NADH): ABA45_14705.
  Maleic acid <=> Fumarate (R01087, EC 5.2.1.1). Catalysed by maleate isomerase: ABA45_18020.
  D-Fructose 6-phosphate <=> D-Fructose 1,6-bisphosphate. ATP + D-Fructose 6-phosphate <=> ADP + D-Fructose 1,6-bisphosphate (R00756, EC 2.7.1.11). Catalysed by ATP-dependent phosphofructokinase / diphosphate-dependent phosphofructokinase: ABA45_04270.
  Oxaloacetate <=> Phosphoenolpyruvate. ATP + Oxaloacetate <=> ADP + Phosphoenolpyruvate + CO2 (R00341, EC 4.1.1.49). Catalysed by phosphoenolpyruvate carboxykinase (ATP): ABA45_17205.
  (S)-Malate <=> Pyruvate + CO2. (S)-Malate + NADP+ <=> Pyruvate + CO2 + NADPH + H+ (R00216, EC 1.1.1.40). Catalysed by malate dehydrogenase (oxaloacetate-decarboxylating)(NADP+): ABA45_03620.
  Sulfate <=> Adenylyl sulfate. ATP + Sulfate <=> Diphosphate + Adenylyl sulfate (R00529, EC 2.7.7.4). Catalysed by sulfate adenylyltransferase subunit 1: ABA45_06885; sulfate adenylyltransferase subunit 2: ABA45_06880.
  3'-Phosphoadenylyl sulfate <=> Sulfite. Thioredoxin + 3'-Phosphoadenylyl sulfate <=> Thioredoxin disulfide + Sulfite + Adenosine 3',5'-bisphosphate (R02021, EC 1.8.4.8). Catalysed by phosphoadenosine phosphosulfate reductase: ABA45_06865.
  Sulfite <=> Hydrogen sulfide. Hydrogen sulfide + 3 NADP+ + 3 H2O <=> Sulfite + 3 NADPH + 3 H+ (R00858, EC 1.8.1.2). Catalysed by sulfite reductase (NADPH) hemoprotein beta-component: ABA45_06875.
  Benzyl alcohol <=> Benzaldehyde. Benzyl alcohol + NAD+ <=> Benzaldehyde + NADH + H+ (R01763, EC 1.1.1.90). Catalysed by aryl-alcohol dehydrogenase: ABA45_08405.
  Nitrate <=> Nitrite. Nitrate + Hydroquinone <=> Nitrite + Quinone + H2O (R09497, EC 1.7.5.1). Catalysed by nitrate reductase / nitrite oxidoreductase, alpha subunit: narZ; nitrate reductase / nitrite oxidoreductase, beta subunit: narH; nitrate reductase gamma subunit: ABA45_14865.
  Acetaldehyde <=> Acetate. Acetaldehyde + NAD+ + H2O <=> Acetate + NADH + H+ (R00710, EC 1.2.1.3). Catalysed by aldehyde dehydrogenase (NAD+): ABA45_14505.
  Acetate <=> Acetyl-CoA. ATP + Acetate + CoA <=> ADP + Acetyl-CoA + Orthophosphate (R00229, EC 6.2.1.13). Catalysed by acetate---CoA ligase (ADP-forming): ABA45_05225.
  Acetaldehyde <=> Acetate. Acetaldehyde + NADP+ + H2O <=> Acetate + NADPH + H+ (R00711, EC 1.2.1.-). Catalysed by aldehyde dehydrogenase: ABA45_06205.
  Glycolate <=> Glyoxylate. Glycolate + NADP+ <=> Glyoxylate + NADPH + H+ (R00465, EC 1.1.1.79). Catalysed by glyoxylate/hydroxypyruvate reductase: ABA45_14205.
  Glycolate <=> Glyoxylate. Glycolate + Oxygen <=> Glyoxylate + Hydrogen peroxide (R00475, EC 1.1.3.15). Catalysed by glycolate dehydrogenase FAD-linked subunit: ABA45_01530; glycolate dehydrogenase FAD-binding subunit: glcE (ABA45_01525); glycolate dehydrogenase iron-sulfur subunit: glcF (ABA45_01520).
  Glycolate <=> Glyoxylate. Glycolate + Acceptor <=> Glyoxylate + Reduced acceptor (R00476, EC 1.1.99.14). Catalysed by glycolate dehydrogenase FAD-linked subunit: ABA45_01530; glycolate dehydrogenase FAD-binding subunit: glcE; glycolate dehydrogenase iron-sulfur subunit: glcF.
  Glycolate <=> Glyoxylate. Glycolate + NAD+ <=> Glyoxylate + NADH + H+ (R00717, EC 1.1.1.29). Catalysed by glycerate dehydrogenase: ABA45_15005.
  (S)-Malate <=> Glyoxylate. (S)-Malate + CoA <=> Acetyl-CoA + H2O + Glyoxylate (R00472, EC 2.3.3.9). Catalysed by malate synthase: ABA45_11485.
  Pyruvate <=> Phosphoenolpyruvate. ATP + Pyruvate <=> ADP + Phosphoenolpyruvate (R00200, EC 2.7.1.40). Catalysed by pyruvate kinase: ABA45_11400.
  Phosphonoacetaldehyde <=> Acetaldehyde. Phosphonoacetaldehyde + H2O <=> Acetaldehyde + Orthophosphate (R00747, EC 3.11.1.1). Catalysed by phosphonoacetaldehyde hydrolase: ABA45_16150.
  Pyruvate <=> Acetyl-CoA. Pyruvate + CoA + NAD+ <=> Acetyl-CoA + CO2 + NADH + H+ (R00209, EC 1.2.1.104). Catalysed by pyruvate dehydrogenase E1 component: aceE (ABA45_15715); dihydrolipoyl dehydrogenase: ABA45_08180, ABA45_16485; pyruvate dehydrogenase E2 component (dihydrolipoyllysine-residue acetyltransferase): ABA45_15710.

This pathway is Microbial metabolism in diverse environments - Marinobacter psychrophilus.
KEGG pathway mpq01120
Class: Pathway map
